698951.3 (emmamglass/bacterialvaginosis_interactions): genome-scale metabolic model of Gardnerella vaginalis 75712
File 698951.3.sbml in the GitHub repository emmamglass/bacterialvaginosis_interactions.

The model has 823 reactions, 903 metabolites and 422 genes. Metabolites by compartment: cytosol 797, extracellular 106.
The model file names no subsystems; reactions are grouped by the subsystem or pathway that their identifiers have in BiGG, VMH, KEGG or MetaCyc, so a group may be only a fragment of its pathway.

Subsystems (reactions, genes):
- Exchange and demand reactions: 107, 0
- Reactions with no subsystem: 92, 48
- Transport: 65, 0
- Purine metabolism: 60, 53
- Pyrimidine metabolism: 35, 36
- Fatty acid biosynthesis: 33, 5
- Metabolism of xenobiotics by cytochrome P450: 20, 2
- Glycolysis / Gluconeogenesis: 18, 29
- Pentose phosphate pathway: 16, 22
- Cysteine and methionine metabolism: 15, 16
- Arginine and proline metabolism: 14, 12
- One carbon pool by folate: 14, 9
- Phenylalanine, tyrosine and tryptophan biosynthesis: 13, 13
- Amino sugar and nucleotide sugar metabolism: 13, 13
- Starch and sucrose metabolism: 13, 21
- Nicotinate and nicotinamide metabolism: 11, 13
- Pantothenate and CoA biosynthesis: 11, 6
- Glycine, serine and threonine metabolism: 10, 12
- Porphyrin and chlorophyll metabolism: 10, 11
- Biosynthesis of unsaturated fatty acids: 10, 1
- Alanine, aspartate and glutamate metabolism: 9, 13
- Terpenoid backbone biosynthesis: 9, 8
- Peptidoglycan biosynthesis: 8, 6
- Folate biosynthesis: 8, 5
- Thiamine metabolism: 8, 7
- Drug metabolism - other enzymes: 7, 6
- Glycerophospholipid metabolism: 7, 6
- Fructose and mannose metabolism: 7, 7
- Pentose and glucuronate interconversions: 7, 7
- Ubiquinone and other terpenoid-quinone biosynthesis: 7, 4
- Phenylalanine metabolism: 6, 10
- Streptomycin biosynthesis: 6, 10
- Glycerolipid metabolism: 6, 7
- Galactose metabolism: 6, 18
- Sphingolipid metabolism: 6, 7
- Propanoate metabolism: 5, 6
- Tyrosine metabolism: 5, 5
- Selenocompound metabolism: 4, 10
- Riboflavin metabolism: 4, 3
- Aminobenzoate degradation: 4, 5
- Pyruvate metabolism: 4, 4
- Drug metabolism - cytochrome P450: 4, 2
- Valine, leucine and isoleucine degradation: 4, 3
- Primary bile acid biosynthesis: 4, 1
- Valine, leucine and isoleucine biosynthesis: 3, 3
- Lysine biosynthesis: 3, 6
- Chloroalkane and chloroalkene degradation: 3, 3
- D-Glutamine and D-glutamate metabolism: 3, 5
- Glyoxylate and dicarboxylate metabolism: 3, 4
- Carbon fixation in photosynthetic organisms: 3, 4
- Citrate cycle (TCA cycle): 3, 3
- Nitrogen metabolism: 3, 5
- Taurine and hypotaurine metabolism: 3, 2
- Vitamin B6 metabolism: 3, 2
- Methane metabolism: 3, 3
- Aminoacyl-tRNA biosynthesis: 2, 4
- D-Alanine metabolism: 2, 4
- Inositol phosphate metabolism: 2, 1
- Tryptophan metabolism: 2, 3
- Fatty Acid Degradation: 2, 3
- Fatty acid elongation: 2, 2
- Naphthalene degradation: 2, 2
- Glutathione metabolism: 2, 1
- Butanoate metabolism: 2, 2
- Cyanoamino acid metabolism: 2, 2
- Biotin metabolism: 2, 2
- fructoselysine and psicoselysine degradation: 2, 0
- hypotaurine degradation: 2, 0
- archaetidylserine and archaetidylethanolamine biosynthesis: 2, 0
- pyoverdine I biosynthesis: 2, 0
- Carotenoid biosynthesis: 2, 0
- superpathway of seleno-compound metabolism: 1, 2
- molybdenum cofactor biosynthesis: 1, 2
- Styrene degradation: 1, 2
- Ascorbate and aldarate metabolism: 1, 1
- Retinol metabolism: 1, 1
- cyanate degradation: 1, 1
- Steroid hormone biosynthesis: 1, 1
- Biosynthesis of ansamycins: 1, 2
- lactose degradation II: 1, 4
- phenazine-1-carboxylate biosynthesis: 1, 1
- S-methyl-5'-thioadenosine degradation III: 1, 1
- Sulfur metabolism: 1, 1
- ribose phosphorylation: 1, 1
- Histidine metabolism: 1, 1
- Chlorocyclohexane and chlorobenzene degradation: 1, 1
- Synthesis and degradation of ketone bodies: 1, 1
- base-degraded thiamine salvage: 1, 1
- Phenylpropanoid biosynthesis: 1, 2
- Glycosphingolipid biosynthesis - ganglio series: 1, 4
- enterobacterial common antigen biosynthesis: 1, 1
- Butirosin and neomycin biosynthesis: 1, 1
- Limonene and pinene degradation: 1, 1
- Caprolactam degradation: 1, 1
- beta-Alanine metabolism: 1, 0
- indole-3-acetate degradation: 1, 0
- poly(ribitol phosphate) wall teichoic acid biosynthesis I (B. subtilis): 1, 0
- superpathway of ergosterol biosynthesis I: 1, 0
- L-methionine biosynthesis IV (archaea): 1, 0
- cellulose degradation I (cellulosome): 1, 0
- assimilatory sulfate reduction II: 1, 0
- L-proline biosynthesis II (from arginine): 1, 0
- hydrogen production I: 1, 0
- iron reduction and absorption: 1, 0

Biomass reaction Biomass Reaction: 0.4 Protein biosynthesis + 0.15 RNA transcription + 0.05 DNA replication + 0.05 Lipid + 0.2 Cell Wall polymer + 0.2 Cofactor Pool + 20 H2O + 20 ATP => Biomass + 20 ADP + 20 Phosphate